Mycolic acid biosynthesis - Lysobacter sp. CW239
KEGG pathway lyw00074
Organism: Lysobacter sp. CW239 (Prokaryotes > Bacteria > other Gammaproteobacteria > Lysobacter)
Genes are placed on KEGG's reference pathway by orthology. The organism may not use every step.
Only part of this genome's gene assignments is listed here.
Class: Metabolism > Lipid metabolism

Reactions:
Malonyl-CoA + Acyl-carrier protein => Malonyl-[acyl-carrier protein]. Malonyl-CoA + Acyl-carrier protein <=> CoA + Malonyl-[acyl-carrier protein] (R01626, EC 2.3.1.39). Catalysed by [acyl-carrier-protein] S-malonyltransferase: fabD (H2514_04090).
